AGORA2 Bacillus amyloliquefaciens LL3: Glycine, serine, alanine, and threonine metabolism
Organism: Bacillus amyloliquefaciens LL3
23 reactions and 24 genes.

reaction | equation | compartment | EC | gene rule | PMID
aspartate kinase, irreversible | L-aspartate + ATP → 4-Phospho-L-aspartate + ADP | cytosol | - | LL3_RS01830 or LL3_RS13930 or LL3_RS08745 | -
aspartate-semialdehyde dehydrogenase | L-Aspartate 4-semialdehyde + NADP+ + phosphate ⇌ 4-Phospho-L-aspartate + H+ + NADPH | cytosol | 1.2.1.11 | LL3_RS08740 | -
betaine-aldehyde dehydrogenase | betaine aldehyde + H2O + NAD+ → glycine betaine + 2 H+ + NADH | cytosol | 1.2.1.8 | LL3_RS15145 | -
betaine-aldehyde dehydrogenase | betaine aldehyde + H2O + NADP+ → glycine betaine + 2 H+ + NADPH | cytosol | 1.2.1.8 | LL3_RS15145 | -
homoserine dehydrogenase (NADH) | L-homoserine + NAD+ ⇌ L-Aspartate 4-semialdehyde + H+ + NADH | cytosol | 1.1.1.3 | LL3_RS15765 | -
homoserine dehydrogenase (NADPH) | L-homoserine + NADP+ ⇌ L-Aspartate 4-semialdehyde + H+ + NADPH | cytosol | 1.1.1.3 | LL3_RS15765 | -
homoserine kinase | ATP + L-homoserine → ADP + H+ + O-phosphonato-L-homoserine(2-) | cytosol | 2.7.1.39 | LL3_RS03455 or LL3_RS15755 | -
Threonine Synthase | H2O + O-phosphonato-L-homoserine(2-) → phosphate + L-threonine | cytosol | 4.2.3.1 | LL3_RS15760 | -
L-threonine dehydrogenase | NAD+ + L-threonine → L-2-amino-3-oxobutanoic acid + H+ + NADH | cytosol | 1.1.1.103 | LL3_RS08860 | -
glycine C-acetyltransferase | Acetyl-CoA + Glycine ⇌ L-2-amino-3-oxobutanoic acid + CoA | cytosol | 2.3.1.29 | LL3_RS08865 | -
L-Threonine Deaminase | L-threonine → 2-Oxobutanoate + Ammonium | cytosol | 4.3.1.19 | LL3_RS10330 | -
3-Phospho-D-glycerateNAD+ 2-oxidoreductase | 3-Phospho-D-glycerate + NAD+ ⇌ 3-phosphonatooxypyruvate(3-) + H+ + NADH | cytosol | 1.1.1.95 | LL3_RS11885 | -
Phosphoserine Transaminase | 3-phosphonatooxypyruvate(3-) + L-glutamate → 2-Oxoglutarate + O-Phospho-L-serine | cytosol | 2.6.1.52 | LL3_RS05300 | -
Phosphoserine Phosphatase (L-Serine) | H2O + O-Phospho-L-serine → phosphate + L-serine | cytosol | 3.1.3.3 | LL3_RS02335 | -
glycine hydroxymethyltransferase | L-serine + 5,6,7,8-Tetrahydrofolate → Glycine + H2O + 5,10-Methylenetetrahydrofolate | cytosol | - | LL3_RS18295 | -
glycine-cleavage complex | Glycine + H+ + Lipoylprotein → S-Aminomethyldihydrolipoylprotein + CO2 | cytosol | 1.4.4.2 | LL3_RS12625 or LL3_RS12630 | -
glycine cleavage complex | S-Aminomethyldihydrolipoylprotein + 5,6,7,8-Tetrahydrofolate → Dihydrolipolprotein + 5,10-Methylenetetrahydrofolate + Ammonium | cytosol | 2.1.2.10 | LL3_RS12635 and LL3_RS16250 | -
glycine-cleavage complex | Dihydrolipolprotein + NAD+ → H+ + Lipoylprotein + NADH | cytosol | 1.8.1.4 | (LL3_RS16250 and unknown gene) or (LL3_RS12625 and LL3_RS16250 and LL3_RS12630) | -
serine-pyruvate aminotransferase | Pyruvate + L-serine ⇌ L-alanine + 3-hydroxypyruvate | cytosol | 2.6.1.51 | LL3_RS15850 and LL3_RS15850 | -
glycerate dehydrogenase | H+ + 3-hydroxypyruvate + NADH ⇌ D-glycerate + NAD+ | cytosol | 1.1.1.29 | LL3_RS09805 or LL3_RS17240 | -
Glycerate dehydrogenase (NADP) | H+ + 3-hydroxypyruvate + NADPH ⇌ D-glycerate + NADP+ | cytosol | 1.1.1.79, 1.1.1.81 | LL3_RS17240 or LL3_RS09805 | -
phosphoserine phosphatase (d_Serine) | H2O + D-O-Phosphoserine → phosphate + D-serine | cytosol | 3.1.3.3 | LL3_RS02335 | -
d_Serine deaminase | D-serine → Ammonium + Pyruvate | cytosol | 4.3.1.18 | LL3_RS12215 | -